# Cardiolipin Biosynthesis CL(15:1(9Z)/15:1(9Z)/15:1(11Z)/23:1(9Z)) (SMP0011354, PW012212)

Organism: Saccharomyces cerevisiae
Category: Metabolic

## Description
The biosynthesis of cardiolipin (CL) begins in the endoplasmic reticulum. Glycerone phosphate interacts with an NADPH resulting in the release of NADP and glycerol 3-phosphate. Glycerol 3-phosphate reacts with glycerol-3-phosphate O-acyltransferase resulting in the release of 1-acyl-sn-glycerol 3-phosphate (lysophosphatidic acid or LysoPA). The resulting compound reacts with an acyl-CoA via lysophosphatidate acyltransferase, resulting in the release of a phosphatidic acid (PA or 1,2-diacyl-sn-glycerol 3-phosphate). Phosphatidic acid is transported to the mitochondrial outer membrane. Once in, it gets transported into the mitochondrial inner membrane. The phosphatidic acid reacts with cytidine triphosphate through a phosphatidate cytidyltransferase resulting in the release of a CDP-diacylglycerol (CDP-DG). The resulting compound reacts with a glycerol 3-phosphate through a CDP-diacylglycerol-glycerol-3-phosphate 3-phosphatidyltransferase resulting in the release of cytidine monophosphate and phosphatidylglycerophosphate (PGP). PGP reacts with phosphatidylglycerophosphatase GEP4 resulting in the release of phosphatidylglycerol (PG). PG reacts with a CDP-DG through a cardiolipin synthase resulting in the release of CL and cytidine monophosphate. Cardiolipin remodelling begins with the removal of an acyl chain to form 1-monolysocardiolipin (1-MLCL) via the lipase Cld1p. This is followed by the enzyme Taz1p transferring an acyl chain from a phospholipid (e.g. phosphatidylcholine) to reform cardiolipin.

## Proteins
Glycerol-3-phosphate O-acyltransferase 2 (GPT2, P36148); Glycerol-3-phosphate O-acyltransferase 1 (SCT1, P32784); acyl-CoA:lyso-phospholipid acyltransferase (ALE1, Q08548); Probable 1-acyl-sn-glycerol-3-phosphate acyltransferase (SLC1, P33333); Lipase 4 (TGL4, P36165); Lysophosphatidic acid:oleoyl-CoA acyltransferase 1 (LOA1, Q06508); Lipase 5 (TGL5, Q12043); CDP-diacylglycerol--glycerol-3-phosphate 3-phosphatidyltransferase (PGS1, P25578); Phosphatidate cytidylyltransferase, mitochondrial (TAM41, P53230); Phosphatidylglycerophosphatase GEP4, mitochondrial (GEP4, P38812); Protein UPS1, mitochondrial (UPS1, Q05776); Mitochondrial distribution and morphology protein 34 (MDM34, P53083); Phosphatidate cytidylyltransferase (CDS1, P38221); Mitochondrial distribution and morphology protein 35 (MDM35, O60200); Maintenance of mitochondrial morphology protein 1 (MMM1, P41800); Mitochondrial distribution and morphology protein 10 (MDM10, P18409); Mitochondrial distribution and morphology protein 12 (MDM12, Q92328); Cardiolipin synthase (CMP-forming) (CRD1, Q07560); lipase Cldp1 (CENPK1137D_3078, N1P9W4); transacylase Taz1p (CENPK1137D_1833, N1NWI7)

## Metabolites
(2E)-Hexadecenoyl-CoA; 1-MLCL(0:0/16:0/16:0/16:0); 1-palmitoylglycerol 3-phosphate; 2-MLCL(16:0/16:0/16:0/0:0); CDP-DG(15:1(11Z)/23:1(9Z)); CDP-DG(15:1(9Z)/15:1(9Z)); CL(15:1(9Z)/15:1(9Z)/15:1(11Z)/23:1(9Z)); Coenzyme A; Cytidine monophosphate; Cytidine triphosphate; Glycerol 3-phosphate; Glycerone phosphate; Hydrogen Ion; NADP; NADPH; PA(15:1(9Z)/15:1(9Z)); PG(15:1(9Z)/15:1(9Z)); PGP(15:1(9Z)/15:1(9Z)); Palmityl-CoA; Phosphate; Pyrophosphate; Water

## Reactions
1. Hydrogen Ion + Glycerone phosphate + NADPH => NADP + Glycerol 3-phosphate
2. (2E)-Hexadecenoyl-CoA + Glycerol 3-phosphate => Coenzyme A + 1-palmitoylglycerol 3-phosphate; enzyme: Glycerol-3-phosphate O-acyltransferase (GPT2, SCT1)
3. Palmityl-CoA + 1-palmitoylglycerol 3-phosphate => Coenzyme A + PA(15:1(9Z)/15:1(9Z)); enzyme: oleoyl-CoA: lysophosphatidate acyltransferase (LOA1, ALE1, TGL4, SLC1, TGL5)
4. Transport: PA(15:1(9Z)/15:1(9Z)) [Mitochondrial Outer Membrane] => PA(15:1(9Z)/15:1(9Z)) [Inner Membrane]; transporter: Ups1/Mdm35p heterodimer (UPS1, MDM35)
5. Transport: PA(15:1(9Z)/15:1(9Z)) [Endoplasmic Reticulum] => PA(15:1(9Z)/15:1(9Z)) [Mitochondrial Outer Membrane]; transporter: ERMES COMPLEX (MMM1, MDM12, MDM10, MDM34)
6. Cytidine triphosphate + Hydrogen Ion + PA(15:1(9Z)/15:1(9Z)) => CDP-DG(15:1(9Z)/15:1(9Z)) + Pyrophosphate; enzyme: Phosphatidate cytidylyltransferase (CDS1, TAM41); EC 2.7.7.41
7. CDP-DG(15:1(9Z)/15:1(9Z)) + Glycerol 3-phosphate => PGP(15:1(9Z)/15:1(9Z)) + Cytidine monophosphate + Hydrogen Ion; enzyme: CDP-diacylglycerol--glycerol-3-phosphate 3-phosphatidyltransferase (PGS1); EC 2.7.8.5
8. PGP(15:1(9Z)/15:1(9Z)) + Water => PG(15:1(9Z)/15:1(9Z)) + Phosphate; enzyme: Phosphatidylglycerophosphatase GEP4, mitochondrial (GEP4); EC 3.1.3.27
9. PG(15:1(9Z)/15:1(9Z)) + CDP-DG(15:1(11Z)/23:1(9Z)) => Cytidine monophosphate + CL(15:1(9Z)/15:1(9Z)/15:1(11Z)/23:1(9Z)) + Hydrogen Ion; enzyme: Cardiolipin synthase (CMP-forming) (CRD1); EC 2.7.8.41
10. CL(15:1(9Z)/15:1(9Z)/15:1(11Z)/23:1(9Z)) => CL(15:1(9Z)/15:1(9Z)/15:1(11Z)/23:1(9Z)) (the change is not specified)
11. CL(15:1(9Z)/15:1(9Z)/15:1(11Z)/23:1(9Z)) => 1-MLCL(0:0/16:0/16:0/16:0); enzyme: lipase Cldp1 (CENPK1137D_3078)
12. 1-MLCL(0:0/16:0/16:0/16:0) => 2-MLCL(16:0/16:0/16:0/0:0)
13. 2-MLCL(16:0/16:0/16:0/0:0) => 2-MLCL(16:0/16:0/16:0/0:0) (the change is not specified)
14. 2-MLCL(16:0/16:0/16:0/0:0) => CL(15:1(9Z)/15:1(9Z)/15:1(11Z)/23:1(9Z)); enzyme: transacylase Taz1p (CENPK1137D_1833)